# Fatty acid metabolism - Salpingoeca rosetta
KEGG pathway sre01212
Organism: Salpingoeca rosetta (Eukaryotes > Protists > other Opisthokonta > Choanoflagellates)
Projected from a reference pathway through KEGG orthologs, so not all of it need apply to this organism.
Class: Pathway map

## beta-Oxidation (module M00087, complete in this genome)
1) Palmitoyl-CoA => trans-Hexadec-2-enoyl-CoA. Palmitoyl-CoA + FAD <=> trans-Hexadec-2-enoyl-CoA + FADH2 (R01279, EC 1.3.3.6, 1.3.8.7, 1.3.8.8). Catalysed by acyl-CoA oxidase: PTSG_00839; acyl-CoA dehydrogenase: PTSG_04774, PTSG_10677; long-chain-acyl-CoA dehydrogenase: PTSG_02553.
2) trans-Hexadec-2-enoyl-CoA <=> (S)-3-Hydroxyhexadecanoyl-CoA. (S)-3-Hydroxyhexadecanoyl-CoA <=> trans-Hexadec-2-enoyl-CoA + H2O (R04738, EC 4.2.1.17). Catalysed by enoyl-CoA hydratase: PTSG_03836; enoyl-CoA hydratase / long-chain 3-hydroxyacyl-CoA dehydrogenase: PTSG_07214.
3) (S)-3-Hydroxyhexadecanoyl-CoA <=> 3-Oxopalmitoyl-CoA. (S)-3-Hydroxyhexadecanoyl-CoA + NAD+ <=> 3-Oxopalmitoyl-CoA + NADH + H+ (R04737, EC 1.1.1.211). Catalysed by enoyl-CoA hydratase / long-chain 3-hydroxyacyl-CoA dehydrogenase: PTSG_07214.
4) 3-Oxopalmitoyl-CoA <=> Tetradecanoyl-CoA + Acetyl-CoA. Tetradecanoyl-CoA + Acetyl-CoA <=> CoA + 3-Oxopalmitoyl-CoA (R03991, EC 2.3.1.16). Catalysed by acetyl-CoA acyltransferase 2: PTSG_00975; acetyl-CoA acyltransferase: PTSG_10306; acetyl-CoA acyltransferase 1: PTSG_02048.
5) Tetradecanoyl-CoA => trans-Tetradec-2-enoyl-CoA. Tetradecanoyl-CoA + FAD <=> trans-Tetradec-2-enoyl-CoA + FADH2 (R03990, EC 1.3.3.6, 1.3.8.7, 1.3.8.8). Catalysed by acyl-CoA oxidase: PTSG_00839; acyl-CoA dehydrogenase: PTSG_04774, PTSG_10677; long-chain-acyl-CoA dehydrogenase: PTSG_02553.
6) trans-Tetradec-2-enoyl-CoA <=> (S)-3-Hydroxytetradecanoyl-CoA. (S)-3-Hydroxytetradecanoyl-CoA <=> trans-Tetradec-2-enoyl-CoA + H2O (R04740, EC 4.2.1.17). Catalysed by enoyl-CoA hydratase: PTSG_03836; enoyl-CoA hydratase / long-chain 3-hydroxyacyl-CoA dehydrogenase: PTSG_07214.
7) (S)-3-Hydroxytetradecanoyl-CoA <=> 3-Oxotetradecanoyl-CoA. (S)-3-Hydroxytetradecanoyl-CoA + NAD+ <=> 3-Oxotetradecanoyl-CoA + NADH (R04739, EC 1.1.1.211). Catalysed by enoyl-CoA hydratase / long-chain 3-hydroxyacyl-CoA dehydrogenase: PTSG_07214.
8) 3-Oxotetradecanoyl-CoA <=> Lauroyl-CoA + Acetyl-CoA. Lauroyl-CoA + Acetyl-CoA <=> CoA + 3-Oxotetradecanoyl-CoA (R03858, EC 2.3.1.16). Catalysed by acetyl-CoA acyltransferase 2: PTSG_00975; acetyl-CoA acyltransferase: PTSG_10306; acetyl-CoA acyltransferase 1: PTSG_02048.
9) Lauroyl-CoA => 2-trans-Dodecenoyl-CoA. Lauroyl-CoA + FAD <=> 2-trans-Dodecenoyl-CoA + FADH2 (R03857, EC 1.3.3.6, 1.3.8.7, 1.3.8.8). Catalysed by acyl-CoA oxidase: PTSG_00839; acyl-CoA dehydrogenase: PTSG_04774, PTSG_10677; long-chain-acyl-CoA dehydrogenase: PTSG_02553.
10) 2-trans-Dodecenoyl-CoA <=> (S)-3-Hydroxydodecanoyl-CoA. (S)-3-Hydroxydodecanoyl-CoA <=> 2-trans-Dodecenoyl-CoA + H2O (R04170, EC 4.2.1.17). Catalysed by enoyl-CoA hydratase: PTSG_03836; enoyl-CoA hydratase / long-chain 3-hydroxyacyl-CoA dehydrogenase: PTSG_07214.
11) (S)-3-Hydroxydodecanoyl-CoA <=> 3-Oxododecanoyl-CoA. (S)-3-Hydroxydodecanoyl-CoA + NAD+ <=> 3-Oxododecanoyl-CoA + NADH + H+ (R04741, EC 1.1.1.211). Catalysed by enoyl-CoA hydratase / long-chain 3-hydroxyacyl-CoA dehydrogenase: PTSG_07214.
12) 3-Oxododecanoyl-CoA <=> Decanoyl-CoA + Acetyl-CoA. Decanoyl-CoA + Acetyl-CoA <=> CoA + 3-Oxododecanoyl-CoA (R04742, EC 2.3.1.16). Catalysed by acetyl-CoA acyltransferase 2: PTSG_00975; acetyl-CoA acyltransferase: PTSG_10306; acetyl-CoA acyltransferase 1: PTSG_02048.
13) Decanoyl-CoA => trans-Dec-2-enoyl-CoA. Decanoyl-CoA + FAD <=> trans-Dec-2-enoyl-CoA + FADH2 (R04754, EC 1.3.3.6, 1.3.8.7, 1.3.8.8). Catalysed by acyl-CoA oxidase: PTSG_00839; acyl-CoA dehydrogenase: PTSG_04774, PTSG_10677; long-chain-acyl-CoA dehydrogenase: PTSG_02553.
14) trans-Dec-2-enoyl-CoA <=> (S)-Hydroxydecanoyl-CoA. (S)-Hydroxydecanoyl-CoA <=> trans-Dec-2-enoyl-CoA + H2O (R04744, EC 4.2.1.17). Catalysed by enoyl-CoA hydratase: PTSG_03836; enoyl-CoA hydratase / long-chain 3-hydroxyacyl-CoA dehydrogenase: PTSG_07214.
15) (S)-Hydroxydecanoyl-CoA <=> 3-Oxodecanoyl-CoA. (S)-Hydroxydecanoyl-CoA + NAD+ <=> 3-Oxodecanoyl-CoA + NADH + H+ (R04743, EC 1.1.1.211). Catalysed by enoyl-CoA hydratase / long-chain 3-hydroxyacyl-CoA dehydrogenase: PTSG_07214.
16) 3-Oxodecanoyl-CoA <=> Octanoyl-CoA + Acetyl-CoA. Octanoyl-CoA + Acetyl-CoA <=> CoA + 3-Oxodecanoyl-CoA (R03778, EC 2.3.1.16). Catalysed by acetyl-CoA acyltransferase 2: PTSG_00975; acetyl-CoA acyltransferase: PTSG_10306; acetyl-CoA acyltransferase 1: PTSG_02048.
17) Octanoyl-CoA => trans-Oct-2-enoyl-CoA. Octanoyl-CoA + FAD <=> trans-Oct-2-enoyl-CoA + FADH2 (R03777, EC 1.3.3.6, 1.3.8.7, 1.3.8.8). Catalysed by acyl-CoA oxidase: PTSG_00839; acyl-CoA dehydrogenase: PTSG_04774, PTSG_10677; long-chain-acyl-CoA dehydrogenase: PTSG_02553.
18) trans-Oct-2-enoyl-CoA <=> (S)-3-Hydroxyoctanoyl-CoA. (S)-3-Hydroxyoctanoyl-CoA <=> trans-Oct-2-enoyl-CoA + H2O (R04746, EC 4.2.1.17). Catalysed by enoyl-CoA hydratase: PTSG_03836; enoyl-CoA hydratase / long-chain 3-hydroxyacyl-CoA dehydrogenase: PTSG_07214.
19) (S)-3-Hydroxyoctanoyl-CoA <=> 3-Oxooctanoyl-CoA. (S)-3-Hydroxyoctanoyl-CoA + NAD+ <=> 3-Oxooctanoyl-CoA + NADH + H+ (R04745, EC 1.1.1.211). Catalysed by enoyl-CoA hydratase / long-chain 3-hydroxyacyl-CoA dehydrogenase: PTSG_07214.
20) 3-Oxooctanoyl-CoA <=> Hexanoyl-CoA + Acetyl-CoA. Hexanoyl-CoA + Acetyl-CoA <=> CoA + 3-Oxooctanoyl-CoA (R04747, EC 2.3.1.16). Catalysed by acetyl-CoA acyltransferase 2: PTSG_00975; acetyl-CoA acyltransferase: PTSG_10306; acetyl-CoA acyltransferase 1: PTSG_02048.
21) Hexanoyl-CoA => trans-Hex-2-enoyl-CoA. Hexanoyl-CoA + FAD <=> trans-Hex-2-enoyl-CoA + FADH2 (R04751, EC 1.3.3.6, 1.3.8.1, 1.3.8.7, 1.3.8.8). Catalysed by acyl-CoA oxidase: PTSG_00839; butyryl-CoA dehydrogenase: PTSG_03010; acyl-CoA dehydrogenase: PTSG_04774, PTSG_10677; long-chain-acyl-CoA dehydrogenase: PTSG_02553.
22) trans-Hex-2-enoyl-CoA <=> (S)-Hydroxyhexanoyl-CoA. (S)-Hydroxyhexanoyl-CoA <=> trans-Hex-2-enoyl-CoA + H2O (R04749, EC 4.2.1.17). Catalysed by enoyl-CoA hydratase: PTSG_03836; enoyl-CoA hydratase / long-chain 3-hydroxyacyl-CoA dehydrogenase: PTSG_07214.
23) (S)-Hydroxyhexanoyl-CoA <=> 3-Oxohexanoyl-CoA. (S)-Hydroxyhexanoyl-CoA + NAD+ <=> 3-Oxohexanoyl-CoA + NADH + H+ (R04748, EC 1.1.1.211). Catalysed by enoyl-CoA hydratase / long-chain 3-hydroxyacyl-CoA dehydrogenase: PTSG_07214.
24) 3-Oxohexanoyl-CoA <=> Butanoyl-CoA + Acetyl-CoA. Acetyl-CoA + Butanoyl-CoA <=> CoA + 3-Oxohexanoyl-CoA (R01177, EC 2.3.1.16, 2.3.1.9). Catalysed by acetyl-CoA C-acetyltransferase: PTSG_07353; acetyl-CoA acyltransferase 2: PTSG_00975; acetyl-CoA acyltransferase: PTSG_10306; acetyl-CoA acyltransferase 1: PTSG_02048.
25) Butanoyl-CoA <=> Crotonoyl-CoA. Butanoyl-CoA + FAD <=> FADH2 + Crotonoyl-CoA (R01175, EC 1.3.3.6, 1.3.8.1, 1.3.8.7). Catalysed by acyl-CoA oxidase: PTSG_00839; butyryl-CoA dehydrogenase: PTSG_03010; acyl-CoA dehydrogenase: PTSG_04774, PTSG_10677.
26) Crotonoyl-CoA <=> (S)-3-Hydroxybutanoyl-CoA. (S)-3-Hydroxybutanoyl-CoA <=> Crotonoyl-CoA + H2O (R03026, EC 4.2.1.17). Catalysed by enoyl-CoA hydratase: PTSG_03836; enoyl-CoA hydratase / long-chain 3-hydroxyacyl-CoA dehydrogenase: PTSG_07214.
27) (S)-3-Hydroxybutanoyl-CoA <=> Acetoacetyl-CoA. Reaction R01975. No gene is listed for this step.
28) Acetoacetyl-CoA <=> Acetyl-CoA. 2 Acetyl-CoA <=> CoA + Acetoacetyl-CoA (R00238, EC 2.3.1.16, 2.3.1.9). Catalysed by acetyl-CoA C-acetyltransferase: PTSG_07353; acetyl-CoA acyltransferase 2: PTSG_00975; acetyl-CoA acyltransferase: PTSG_10306; acetyl-CoA acyltransferase 1: PTSG_02048.

## Fatty acid elongation in mitochondria (module M00085, complete in this genome)
1) Acyl-CoA + Acetyl-CoA => 3-Oxoacyl-CoA. Acyl-CoA + Acetyl-CoA <=> CoA + 3-Oxoacyl-CoA (R00391, EC 2.3.1.16). Catalysed by acetyl-CoA acyltransferase 2: PTSG_00975; acetyl-CoA acyltransferase: PTSG_10306.
2) 3-Oxoacyl-CoA => (3S)-3-Hydroxyacyl-CoA. (3S)-3-Hydroxyacyl-CoA + NAD+ <=> 3-Oxoacyl-CoA + NADH + H+ (R01778, EC 1.1.1.211). Catalysed by enoyl-CoA hydratase / long-chain 3-hydroxyacyl-CoA dehydrogenase: PTSG_07214.
3) (3S)-3-Hydroxyacyl-CoA => trans-2,3-Dehydroacyl-CoA. (3S)-3-Hydroxyacyl-CoA <=> trans-2,3-Dehydroacyl-CoA + H2O (R02685, EC 4.2.1.17). Catalysed by enoyl-CoA hydratase: PTSG_03836; enoyl-CoA hydratase / long-chain 3-hydroxyacyl-CoA dehydrogenase: PTSG_07214.
4) trans-2,3-Dehydroacyl-CoA => Acyl-CoA. Acyl-CoA + NADP+ <=> trans-2,3-Dehydroacyl-CoA + NADPH + H+ (R07162, EC 1.3.1.38). Catalysed by mitochondrial enoyl-[acyl-carrier protein] reductase / trans-2-enoyl-CoA reductase: PTSG_01560.
5) From the substrate of step 1: Butanoyl-CoA + Acetyl-CoA <=> 3-Oxohexanoyl-CoA. Reaction R01177 (PTSG_07353, PTSG_00975, PTSG_10306, PTSG_02048), as in step 24 of module M00087.
6) 3-Oxohexanoyl-CoA <=> (S)-Hydroxyhexanoyl-CoA. Reaction R04748 (PTSG_07214), as in step 23 of module M00087.
7) (S)-Hydroxyhexanoyl-CoA <=> trans-Hex-2-enoyl-CoA. Reaction R04749 (PTSG_03836, PTSG_07214), as in step 22 of module M00087.
8) trans-Hex-2-enoyl-CoA => Hexanoyl-CoA. trans-Hex-2-enoyl-CoA + NADPH + H+ <=> Hexanoyl-CoA + NADP+ (R06985, EC 1.3.1.38). Catalysed by mitochondrial enoyl-[acyl-carrier protein] reductase / trans-2-enoyl-CoA reductase: PTSG_01560.
9) Hexanoyl-CoA + Acetyl-CoA <=> 3-Oxooctanoyl-CoA. Reaction R04747 (PTSG_00975, PTSG_10306, PTSG_02048), as in step 20 of module M00087.
10) 3-Oxooctanoyl-CoA <=> (S)-3-Hydroxyoctanoyl-CoA. Reaction R04745 (PTSG_07214), as in step 19 of module M00087.
11) (S)-3-Hydroxyoctanoyl-CoA <=> trans-Oct-2-enoyl-CoA. Reaction R04746 (PTSG_03836, PTSG_07214), as in step 18 of module M00087.
12) trans-Oct-2-enoyl-CoA => Octanoyl-CoA. Octanoyl-CoA + NADP+ <=> trans-Oct-2-enoyl-CoA + NADPH + H+ (R03776, EC 1.3.1.38). Catalysed by mitochondrial enoyl-[acyl-carrier protein] reductase / trans-2-enoyl-CoA reductase: PTSG_01560.
13) Octanoyl-CoA + Acetyl-CoA <=> 3-Oxodecanoyl-CoA. Reaction R03778 (PTSG_00975, PTSG_10306, PTSG_02048), as in step 16 of module M00087.
14) 3-Oxodecanoyl-CoA <=> (S)-Hydroxydecanoyl-CoA. Reaction R04743 (PTSG_07214), as in step 15 of module M00087.
15) (S)-Hydroxydecanoyl-CoA <=> trans-Dec-2-enoyl-CoA. Reaction R04744 (PTSG_03836, PTSG_07214), as in step 14 of module M00087.
16) trans-Dec-2-enoyl-CoA => Decanoyl-CoA. Decanoyl-CoA + NADP+ <=> trans-Dec-2-enoyl-CoA + NADPH + H+ (R04753, EC 1.3.1.38). Catalysed by mitochondrial enoyl-[acyl-carrier protein] reductase / trans-2-enoyl-CoA reductase: PTSG_01560.
17) Decanoyl-CoA + Acetyl-CoA <=> 3-Oxododecanoyl-CoA. Reaction R04742 (PTSG_00975, PTSG_10306, PTSG_02048), as in step 12 of module M00087.
18) 3-Oxododecanoyl-CoA <=> (S)-3-Hydroxydodecanoyl-CoA. Reaction R04741 (PTSG_07214), as in step 11 of module M00087.
19) (S)-3-Hydroxydodecanoyl-CoA <=> 2-trans-Dodecenoyl-CoA. Reaction R04170 (PTSG_03836, PTSG_07214), as in step 10 of module M00087.
20) 2-trans-Dodecenoyl-CoA => Lauroyl-CoA. Lauroyl-CoA + NADP+ <=> 2-trans-Dodecenoyl-CoA + NADPH + H+ (R03856, EC 1.3.1.38). Catalysed by mitochondrial enoyl-[acyl-carrier protein] reductase / trans-2-enoyl-CoA reductase: PTSG_01560.
21) Lauroyl-CoA + Acetyl-CoA <=> 3-Oxotetradecanoyl-CoA. Reaction R03858 (PTSG_00975, PTSG_10306, PTSG_02048), as in step 8 of module M00087.
22) 3-Oxotetradecanoyl-CoA <=> (S)-3-Hydroxytetradecanoyl-CoA. Reaction R04739 (PTSG_07214), as in step 7 of module M00087.
23) (S)-3-Hydroxytetradecanoyl-CoA <=> trans-Tetradec-2-enoyl-CoA. Reaction R04740 (PTSG_03836, PTSG_07214), as in step 6 of module M00087.
24) trans-Tetradec-2-enoyl-CoA => Tetradecanoyl-CoA. Tetradecanoyl-CoA + NADP+ <=> trans-Tetradec-2-enoyl-CoA + NADPH + H+ (R03989, EC 1.3.1.38). Catalysed by mitochondrial enoyl-[acyl-carrier protein] reductase / trans-2-enoyl-CoA reductase: PTSG_01560.
25) Tetradecanoyl-CoA + Acetyl-CoA <=> 3-Oxopalmitoyl-CoA. Reaction R03991 (PTSG_00975, PTSG_10306, PTSG_02048), as in step 4 of module M00087.
26) 3-Oxopalmitoyl-CoA <=> (S)-3-Hydroxyhexadecanoyl-CoA. Reaction R04737 (PTSG_07214), as in step 3 of module M00087.
27) (S)-3-Hydroxyhexadecanoyl-CoA <=> trans-Hexadec-2-enoyl-CoA. Reaction R04738 (PTSG_03836, PTSG_07214), as in step 2 of module M00087.
28) trans-Hexadec-2-enoyl-CoA => Palmitoyl-CoA. Palmitoyl-CoA + NADP+ <=> trans-Hexadec-2-enoyl-CoA + NADPH + H+ (R01278, EC 1.3.1.38). Catalysed by mitochondrial enoyl-[acyl-carrier protein] reductase / trans-2-enoyl-CoA reductase: PTSG_01560.

## beta-Oxidation, peroxisome, VLCFA (module M00861, complete in this genome)
1) (6Z,9Z,12Z,15Z,18Z,21Z)-Tetracosahexaenoyl-CoA => (2E,6Z,9Z,12Z,15Z,18Z,21Z)-Tetracosaheptaenoyl-CoA. (6Z,9Z,12Z,15Z,18Z,21Z)-Tetracosahexaenoyl-CoA + Oxygen <=> (2E,6Z,9Z,12Z,15Z,18Z,21Z)-Tetracosaheptaenoyl-CoA + Hydrogen peroxide (R07934, EC 1.3.3.6). Catalysed by acyl-CoA oxidase: PTSG_00839.
2) (2E,6Z,9Z,12Z,15Z,18Z,21Z)-Tetracosaheptaenoyl-CoA => (3R,6Z,9Z,12Z,15Z,18Z,21Z)-3-Hydroxytetracosahexaenoyl-CoA. (3R,6Z,9Z,12Z,15Z,18Z,21Z)-3-Hydroxytetracosahexaenoyl-CoA <=> (2E,6Z,9Z,12Z,15Z,18Z,21Z)-Tetracosaheptaenoyl-CoA + H2O (R07935, EC 4.2.1.119). Catalysed by (3R)-3-hydroxyacyl-CoA dehydrogenase / 3a,7a,12a-trihydroxy-5b-cholest-24-enoyl-CoA hydratase / enoyl-CoA hydratase 2: PTSG_04583.
3) (3R,6Z,9Z,12Z,15Z,18Z,21Z)-3-Hydroxytetracosahexaenoyl-CoA => (6Z,9Z,12Z,15Z,18Z,21Z)-3-Oxotetracosahexaenoyl-CoA. (3R,6Z,9Z,12Z,15Z,18Z,21Z)-3-Hydroxytetracosahexaenoyl-CoA + NAD+ <=> (6Z,9Z,12Z,15Z,18Z,21Z)-3-Oxotetracosahexaenoyl-CoA + NADH + H+ (R07936, EC 1.1.1.-). Catalysed by (3R)-3-hydroxyacyl-CoA dehydrogenase / 3a,7a,12a-trihydroxy-5b-cholest-24-enoyl-CoA hydratase / enoyl-CoA hydratase 2: PTSG_04583.
4) (6Z,9Z,12Z,15Z,18Z,21Z)-3-Oxotetracosahexaenoyl-CoA => (4Z,7Z,10Z,13Z,16Z,19Z)-Docosahexaenoyl-CoA. (4Z,7Z,10Z,13Z,16Z,19Z)-Docosahexaenoyl-CoA + Acetyl-CoA <=> CoA + (6Z,9Z,12Z,15Z,18Z,21Z)-3-Oxotetracosahexaenoyl-CoA (R07937, EC 2.3.1.16). Catalysed by acetyl-CoA acyltransferase 1: PTSG_02048.
5) New starting compound: (6Z,9Z,12Z,15Z,18Z)-Tetracosapentaenoyl-CoA => (2E,6Z,9Z,12Z,15Z,18Z)-Tetracosahexaenoyl-CoA. (6Z,9Z,12Z,15Z,18Z)-Tetracosapentaenoyl-CoA + Oxygen <=> (2E,6Z,9Z,12Z,15Z,18Z)-Tetracosahexaenoyl-CoA + Hydrogen peroxide (R07950, EC 1.3.3.6). Catalysed by acyl-CoA oxidase: PTSG_00839.
6) (2E,6Z,9Z,12Z,15Z,18Z)-Tetracosahexaenoyl-CoA => (3R,6Z,9Z,12Z,15Z,18Z)-3-Hydroxytetracosapentaenoyl-CoA. (3R,6Z,9Z,12Z,15Z,18Z)-3-Hydroxytetracosapentaenoyl-CoA <=> (2E,6Z,9Z,12Z,15Z,18Z)-Tetracosahexaenoyl-CoA + H2O (R07951, EC 4.2.1.119). Catalysed by (3R)-3-hydroxyacyl-CoA dehydrogenase / 3a,7a,12a-trihydroxy-5b-cholest-24-enoyl-CoA hydratase / enoyl-CoA hydratase 2: PTSG_04583.
7) (3R,6Z,9Z,12Z,15Z,18Z)-3-Hydroxytetracosapentaenoyl-CoA => (6Z,9Z,12Z,15Z,18Z)-3-Oxotetracosapentaenoyl-CoA. (3R,6Z,9Z,12Z,15Z,18Z)-3-Hydroxytetracosapentaenoyl-CoA + NAD+ <=> (6Z,9Z,12Z,15Z,18Z)-3-Oxotetracosapentaenoyl-CoA + NADH + H+ (R07952, EC 1.1.1.-). Catalysed by (3R)-3-hydroxyacyl-CoA dehydrogenase / 3a,7a,12a-trihydroxy-5b-cholest-24-enoyl-CoA hydratase / enoyl-CoA hydratase 2: PTSG_04583.
8) (6Z,9Z,12Z,15Z,18Z)-3-Oxotetracosapentaenoyl-CoA => (4Z,7Z,10Z,13Z,16Z)-Docosapentaenoyl-CoA. (4Z,7Z,10Z,13Z,16Z)-Docosapentaenoyl-CoA + Acetyl-CoA <=> CoA + (6Z,9Z,12Z,15Z,18Z)-3-Oxotetracosapentaenoyl-CoA (R07953, EC 2.3.1.16). Catalysed by acetyl-CoA acyltransferase 1: PTSG_02048.

## Fatty acid biosynthesis, initiation (module M00082, partly present)
1) Acetyl-CoA => Malonyl-CoA. ATP + Acetyl-CoA + HCO3- <=> ADP + Orthophosphate + Malonyl-CoA (R00742, EC 6.4.1.2). Catalysed by acetyl-CoA carboxylase / biotin carboxylase 1: PTSG_03035.
2) Malonyl-CoA => Malonyl-[acyl-carrier protein]. Malonyl-CoA + Acyl-carrier protein <=> CoA + Malonyl-[acyl-carrier protein] (R01626, EC 2.3.1.39). Catalysed by [acyl-carrier-protein] S-malonyltransferase: PTSG_02782.
3) From the substrate of step 1: Acetyl-CoA => Acetyl-[acyl-carrier protein]. Reaction R01624. No gene is listed for this step.
4) Acetyl-[acyl-carrier protein] + Malonyl-[acyl-carrier protein] => Acetoacetyl-[acp]. Acetyl-[acyl-carrier protein] + Malonyl-[acyl-carrier protein] <=> Acetoacetyl-[acp] + CO2 + Acyl-carrier protein (R04355, EC 2.3.1.179). Catalysed by 3-oxoacyl-[acyl-carrier-protein] synthase II: PTSG_05147.

## Further reactions
- (3R)-3-Hydroxybutanoyl-[acyl-carrier protein] => But-2-enoyl-[acyl-carrier protein]. (3R)-3-Hydroxybutanoyl-[acyl-carrier protein] <=> But-2-enoyl-[acyl-carrier protein] + H2O (R04428, EC 4.2.1.-). Catalysed by 3-hydroxyacyl-thioester dehydratase, animal type: PTSG_04866.
- But-2-enoyl-[acyl-carrier protein] => Butyryl-[acp]. Butyryl-[acp] + NADP+ <=> But-2-enoyl-[acyl-carrier protein] + NADPH + H+ (R04430, EC 1.3.1.-). Catalysed by mitochondrial enoyl-[acyl-carrier protein] reductase / trans-2-enoyl-CoA reductase: PTSG_01560.
- Butyryl-[acp] + Malonyl-[acyl-carrier protein] => 3-Oxohexanoyl-[acp]. Butyryl-[acp] + Malonyl-[acyl-carrier protein] <=> 3-Oxohexanoyl-[acp] + CO2 + Acyl-carrier protein (R04952, EC 2.3.1.179). Catalysed by 3-oxoacyl-[acyl-carrier-protein] synthase II: PTSG_05147.
- (3R)-3-Hydroxyhexanoyl-[acyl-carrier protein] => trans-Hex-2-enoyl-[acp]. (3R)-3-Hydroxyhexanoyl-[acyl-carrier protein] <=> trans-Hex-2-enoyl-[acp] + H2O (R04954, EC 4.2.1.-). Catalysed by 3-hydroxyacyl-thioester dehydratase, animal type: PTSG_04866.
- trans-Hex-2-enoyl-[acp] => Hexanoyl-[acp]. Hexanoyl-[acp] + NADP+ <=> trans-Hex-2-enoyl-[acp] + NADPH + H+ (R04956, EC 1.3.1.-). Catalysed by mitochondrial enoyl-[acyl-carrier protein] reductase / trans-2-enoyl-CoA reductase: PTSG_01560.
- Hexanoyl-[acp] + Malonyl-[acyl-carrier protein] => 3-Oxooctanoyl-[acp]. Hexanoyl-[acp] + Malonyl-[acyl-carrier protein] <=> 3-Oxooctanoyl-[acp] + CO2 + Acyl-carrier protein (R04957, EC 2.3.1.179). Catalysed by 3-oxoacyl-[acyl-carrier-protein] synthase II: PTSG_05147.
- (3R)-3-Hydroxyoctanoyl-[acyl-carrier protein] => trans-Oct-2-enoyl-[acp]. (3R)-3-Hydroxyoctanoyl-[acyl-carrier protein] <=> trans-Oct-2-enoyl-[acp] + H2O (R04537, EC 4.2.1.-). Catalysed by 3-hydroxyacyl-thioester dehydratase, animal type: PTSG_04866.
- trans-Oct-2-enoyl-[acp] => Octanoyl-[acp]. Octanoyl-[acp] + NADP+ <=> trans-Oct-2-enoyl-[acp] + NADPH + H+ (R04959, EC 1.3.1.-). Catalysed by mitochondrial enoyl-[acyl-carrier protein] reductase / trans-2-enoyl-CoA reductase: PTSG_01560.
- Octanoyl-[acp] + Malonyl-[acyl-carrier protein] => 3-Oxodecanoyl-[acp]. Octanoyl-[acp] + Malonyl-[acyl-carrier protein] <=> 3-Oxodecanoyl-[acp] + CO2 + Acyl-carrier protein (R04960, EC 2.3.1.179). Catalysed by 3-oxoacyl-[acyl-carrier-protein] synthase II: PTSG_05147.
- (3R)-3-Hydroxydecanoyl-[acyl-carrier protein] => trans-Dec-2-enoyl-[acp]. (3R)-3-Hydroxydecanoyl-[acyl-carrier protein] <=> trans-Dec-2-enoyl-[acp] + H2O (R04535, EC 4.2.1.-). Catalysed by 3-hydroxyacyl-thioester dehydratase, animal type: PTSG_04866.
- trans-Dec-2-enoyl-[acp] => Decanoyl-[acp]. Decanoyl-[acp] + NADP+ <=> trans-Dec-2-enoyl-[acp] + NADPH + H+ (R04962, EC 1.3.1.-). Catalysed by mitochondrial enoyl-[acyl-carrier protein] reductase / trans-2-enoyl-CoA reductase: PTSG_01560.
- Decanoyl-[acp] + Malonyl-[acyl-carrier protein] => 3-Oxododecanoyl-[acp]. Decanoyl-[acp] + Malonyl-[acyl-carrier protein] <=> 3-Oxododecanoyl-[acp] + CO2 + Acyl-carrier protein (R04963, EC 2.3.1.179). Catalysed by 3-oxoacyl-[acyl-carrier-protein] synthase II: PTSG_05147.
- (3R)-3-Hydroxydodecanoyl-[acyl-carrier protein] => trans-Dodec-2-enoyl-[acp]. (3R)-3-Hydroxydodecanoyl-[acyl-carrier protein] <=> trans-Dodec-2-enoyl-[acp] + H2O (R04965, EC 4.2.1.-). Catalysed by 3-hydroxyacyl-thioester dehydratase, animal type: PTSG_04866.
- trans-Dodec-2-enoyl-[acp] => Dodecanoyl-[acyl-carrier protein]. Dodecanoyl-[acyl-carrier protein] + NADP+ <=> trans-Dodec-2-enoyl-[acp] + NADPH + H+ (R04725, EC 1.3.1.-). Catalysed by mitochondrial enoyl-[acyl-carrier protein] reductase / trans-2-enoyl-CoA reductase: PTSG_01560.
- Dodecanoyl-[acyl-carrier protein] + Malonyl-[acyl-carrier protein] => 3-Oxotetradecanoyl-[acp]. Dodecanoyl-[acyl-carrier protein] + Malonyl-[acyl-carrier protein] <=> 3-Oxotetradecanoyl-[acp] + CO2 + Acyl-carrier protein (R04726, EC 2.3.1.179). Catalysed by 3-oxoacyl-[acyl-carrier-protein] synthase II: PTSG_05147.
- (3R)-3-Hydroxytetradecanoyl-[acyl-carrier protein] => trans-Tetradec-2-enoyl-[acp]. (3R)-3-Hydroxytetradecanoyl-[acyl-carrier protein] <=> trans-Tetradec-2-enoyl-[acp] + H2O (R04568, EC 4.2.1.-). Catalysed by 3-hydroxyacyl-thioester dehydratase, animal type: PTSG_04866.
- trans-Tetradec-2-enoyl-[acp] => Tetradecanoyl-[acp]. Tetradecanoyl-[acp] + NADP+ <=> trans-Tetradec-2-enoyl-[acp] + NADPH + H+ (R04967, EC 1.3.1.-). Catalysed by mitochondrial enoyl-[acyl-carrier protein] reductase / trans-2-enoyl-CoA reductase: PTSG_01560.
- Tetradecanoyl-[acp] + Malonyl-[acyl-carrier protein] => 3-Oxohexadecanoyl-[acp]. Tetradecanoyl-[acp] + Malonyl-[acyl-carrier protein] <=> 3-Oxohexadecanoyl-[acp] + CO2 + Acyl-carrier protein (R04968, EC 2.3.1.179). Catalysed by 3-oxoacyl-[acyl-carrier-protein] synthase II: PTSG_05147.
- (3R)-3-Hydroxypalmitoyl-[acyl-carrier protein] => trans-Hexadec-2-enoyl-[acp]. (3R)-3-Hydroxypalmitoyl-[acyl-carrier protein] <=> trans-Hexadec-2-enoyl-[acp] + H2O (R04544, EC 4.2.1.-). Catalysed by 3-hydroxyacyl-thioester dehydratase, animal type: PTSG_04866.
- trans-Hexadec-2-enoyl-[acp] => Hexadecanoyl-[acp]. Hexadecanoyl-[acp] + NADP+ <=> trans-Hexadec-2-enoyl-[acp] + NADPH + H+ (R04970, EC 1.3.1.-). Catalysed by mitochondrial enoyl-[acyl-carrier protein] reductase / trans-2-enoyl-CoA reductase: PTSG_01560.
- Hexadecanoic acid => Palmitoyl-CoA. ATP + Hexadecanoic acid + CoA <=> AMP + Palmitoyl-CoA + Diphosphate (R01280, EC 6.2.1.3). Catalysed by long-chain-fatty-acid---CoA ligase: PTSG_06958, PTSG_08475, PTSG_12629; long-chain-fatty-acid---CoA ligase: PTSG_05408, PTSG_10811.
- Hexadecanoyl-[acp] => 3-Oxostearoyl-[acp]. Hexadecanoyl-[acp] + Malonyl-[acyl-carrier protein] <=> 3-Oxostearoyl-[acp] + Acyl-carrier protein + CO2 (R07762, EC 2.3.1.179, 2.3.1.199). Catalysed by 3-oxoacyl-[acyl-carrier-protein] synthase II: PTSG_05147; elongation of very long chain fatty acids protein 6: PTSG_05210.
- Palmitoyl-CoA => Hexadecanoic acid. Palmitoyl-CoA + H2O <=> CoA + Hexadecanoic acid (R01274, EC 3.1.2.22). Catalysed by palmitoyl-protein thioesterase: PTSG_07476, PTSG_07698, PTSG_12953.
- Palmitoyl-CoA => 3-Oxostearoyl-CoA. Malonyl-CoA + Palmitoyl-CoA <=> 3-Oxostearoyl-CoA + CoA + CO2 (R07758, EC 2.3.1.199). Catalysed by elongation of very long chain fatty acids protein 6: PTSG_05210.
- 3-Oxostearoyl-CoA => 3-Hydroxyoctadecanoyl-CoA. 3-Oxostearoyl-CoA + NADPH + H+ <=> 3-Hydroxyoctadecanoyl-CoA + NADP+ (R07759, EC 1.1.1.330). Catalysed by 17beta-estradiol 17-dehydrogenase / very-long-chain 3-oxoacyl-CoA reductase: PTSG_04111, PTSG_09135.
- 3-Hydroxyoctadecanoyl-CoA => (2E)-Octadecenoyl-CoA. 3-Hydroxyoctadecanoyl-CoA <=> (2E)-Octadecenoyl-CoA + H2O (R07760, EC 4.2.1.134). Catalysed by very-long-chain (3R)-3-hydroxyacyl-CoA dehydratase: PTSG_07138.
- Links Oleoyl-CoA and Linoleoyl-CoA. Oleoyl-CoA + 2 Ferrocytochrome b5 + Oxygen + 2 H+ <=> Linoleoyl-CoA + 2 Ferricytochrome b5 + 2 H2O (R11043, EC 1.14.19.6). Catalysed by omega-6 fatty acid desaturase / acyl-lipid omega-6 desaturase (Delta-12 desaturase): PTSG_08157.
- L-Palmitoylcarnitine => Palmitoyl-CoA. Palmitoyl-CoA + L-Carnitine <=> CoA + L-Palmitoylcarnitine (R01923, EC 2.3.1.21). Catalysed by carnitine O-palmitoyltransferase 2: PTSG_10400.
- Malonate => Malonyl-CoA. ATP + Malonate + CoA <=> AMP + Diphosphate + Malonyl-CoA (R12300, EC 6.2.1.76, 6.2.1.-). Catalysed by malonyl-CoA/methylmalonyl-CoA synthetase: PTSG_11334.

## Other genes on the map
- PTSG_05847: uncharacterized protein [K10249; EC 2.3.1.199]
- PTSG_08487: uncharacterized protein [K10249; EC 2.3.1.199]

## Modules complete in this genome
- beta-Oxidation, acyl-CoA synthesis (M00086)
- Fatty acid elongation in mitochondria (M00085)
- beta-Oxidation (M00087)
- beta-Oxidation, peroxisome, VLCFA (M00861)
